Thiamine metabolism in Saccharomyces cerevisiae S288C
Subsystem of Model Exported from COBRA Toolbox (hongzhonglu/yeast_GEM_multi_omics_analysis), a genome-scale metabolic model of Saccharomyces cerevisiae S288C. It holds 12 reactions and 8 genes.

1. thiamin diphosphatase
   2 H2O + TDP => H+ + 2 phosphate + thiamine  (cytoplasm)
   Genes: PHO3
   Note: MetaNetX ID curated (PR #220)

2. thiamin phosphatase
   H2O + TMP => phosphate + thiamine  (cytoplasm)
   Genes: PHO3

3. 4-amino-5-hydroxymethyl-2-methylpyrimidine synthetase
   5'-phosphoribosyl-5-aminoimidazole => 4-amino-5-hydroxymethyl-2-methylpyrimidine + glycolaldehyde + H+ + phosphate  (cytoplasm)
   Genes: THI5
   Note: model.S(601,2491) curated (PR #222)

4. hydroxymethylpyrimidine kinase (ATP)
   4-amino-5-hydroxymethyl-2-methylpyrimidine + ATP => 4-amino-2-methyl-5-phosphomethylpyrimidine + ADP + H+  (cytoplasm)
   Genes: THI20 or THI21 or THI22

5. phosphomethylpyrimidine kinase
   4-amino-2-methyl-5-phosphomethylpyrimidine + ATP => 4-amino-2-methyl-5-diphosphomethylpyrimidine + ADP  (cytoplasm)
   Genes: THI20 or THI21 or THI22

6. thiamine-phosphate diphosphorylase
   4-amino-2-methyl-5-diphosphomethylpyrimidine + 4-methyl-5-(2-phosphonooxyethyl)thiazole + H+ => diphosphate + TMP  (cytoplasm)
   Genes: THI6

7. thiamin phosphatase
   H2O + TMP => phosphate + thiamine  (cytoplasm)
   Genes: DIA3

8. thiaminase
   H2O + thiamine => 4-amino-5-hydroxymethyl-2-methylpyrimidine + 5-(2-hydroxyethyl)-4-methylthiazole + H+  (cytoplasm)

9. thiamine-phosphate kinase
   ATP + TMP => ADP + TDP  (cytoplasm)

10. thiazole phosphate synthesis (ribose 5-phosphate)
   H+ + L-cysteine + L-glycine + O-acetyl-L-homoserine + ribose-5-phosphate => 4-methyl-5-(2-phosphonooxyethyl)thiazole + acetate + ammonium + carbon dioxide + gamma-aminobutyrate + 3 H2O + pyruvate  (cytoplasm)

11. thiazole phosphate synthesis (xylulose 5-phosphate)
   D-xylulose 5-phosphate + H+ + L-cysteine + L-glycine + O-acetyl-L-homoserine => 4-methyl-5-(2-phosphonooxyethyl)thiazole + acetate + ammonium + carbon dioxide + gamma-aminobutyrate + 3 H2O + pyruvate  (cytoplasm)

12. L-cysteine:sulfur-acceptor sulfurtransferase
   (sulfur carrier)-H + L-cysteine <=> L-alanine + (sulfur carrier)-SH  (cytoplasm)
   Genes: NFS1
   Note: added after new annotation (PR #142)